Pantothenate and CoA biosynthesis in Dehalobacter restrictus DSM 9455
Subsystem of KBase model GCF_000512895.1, a genome-scale metabolic model of Dehalobacter restrictus DSM 9455. It holds 11 reactions and 8 genes.
The model file names no subsystems; reactions are grouped by the subsystem or pathway that their identifiers have in BiGG, VMH, KEGG or MetaCyc, so a group may be only a fragment of its pathway.

1. CoA:apo-[acyl-carrier-protein] pantetheinephosphotransferase, EC 2.7.8.-, 2.7.8.7
   CoA + apo-ACP <=> Adenosine 3-5-bisphosphate + ACP  (cytosol)
   Genes: DEHRE_RS11515

2. (R)-Pantoate:NADP+ 2-oxidoreductase, EC 1.1.1.169
   NADP + Pantoate <=> NADPH + H+ + 2-Dehydropantoate  (cytosol)
   Genes: DEHRE_RS08535

3. 5,10-Methylenetetrahydrofolate:3-methyl-2-oxobutanoate hydroxymethyltransferase, EC 2.1.2.11
   H2O + 3-Methyl-2-oxobutanoate + 5-10-Methylenetetrahydrofolate <=> Tetrahydrofolate + 2-Dehydropantoate  (cytosol)
   Genes: DEHRE_RS13365 and DEHRE_RS08135

4. 2,3-Dihydroxy-3-methylbutanoate:NADP+ oxidoreductase (isomerizing), EC 1.1.1.86
   NADPH + H+ + ALCTT <=> NADP + 2,3-Dihydroxy-isovalerate  (cytosol)
   Genes: DEHRE_RS08535

5. 2,3-Dihydroxy-3-methylbutanoate hydro-lyase, EC 4.2.1.9
   2,3-Dihydroxy-isovalerate => H2O + 3-Methyl-2-oxobutanoate  (cytosol)
   Genes: DEHRE_RS08550

6. ATP:pantothenate 4'-phosphotransferase, EC 2.7.1.33
   ATP + PAN => ADP + H+ + 4-phosphopantothenate  (cytosol)

7. (R)-4'-Phosphopantothenate:L-cysteine ligase, EC 6.3.2.5
   CTP + L-Cysteine + 4-phosphopantothenate => PPi + CMP + 2 H+ + (R)-4'-Phosphopantothenoyl-L-cysteine  (cytosol)
   Genes: DEHRE_RS10510

8. N-[(R)-4'-Phosphopantothenoyl]-L-cysteine carboxy-lyase, EC 4.1.1.36
   H+ + (R)-4'-Phosphopantothenoyl-L-cysteine => CO2 + Phosphopantetheine  (cytosol)
   Genes: DEHRE_RS10510

9. ATP:pantetheine-4'-phosphate adenylyltransferase, EC 2.7.7.3
   ATP + Phosphopantetheine <=> PPi + Dephospho-CoA  (cytosol)
   Genes: DEHRE_RS08685

10. ATP:dephospho-CoA 3'-phosphotransferase, EC 2.7.1.24
   ATP + Dephospho-CoA => ADP + CoA + H+  (cytosol)
   Genes: DEHRE_RS08585

11. (R)-4'-Phosphopantothenate:L-cysteine ligase, EC 6.3.2.5, 6.3.2.51
   ATP + L-Cysteine + 4-phosphopantothenate => PPi + AMP + 2 H+ + (R)-4'-Phosphopantothenoyl-L-cysteine  (cytosol)
   Genes: DEHRE_RS10510

Genes: DEHRE_RS10510, DEHRE_RS08550, DEHRE_RS08585, DEHRE_RS08685, DEHRE_RS11515, DEHRE_RS08535, DEHRE_RS13365, DEHRE_RS08135